Lysine biosynthesis in Yarrowia lipolytica
Subsystem of v4.1.2 (Halion1/dFBA-Y.lipo), a genome-scale metabolic model of Yarrowia lipolytica. It holds 16 reactions and 13 genes.

- ATP + L-aspartate => 4-phospho-L-aspartate + ADP in the cytoplasm. aspartate kinase (EC 2.7.2.4), encoded by YALI0D11704g. PMID 9315655. KEGG R00480. Reaction included due to orthology and bidirectional BLAST with S. cerevisiae gene, added by getModelFromHomology
- 4-phospho-L-aspartate + H+ + NADPH => L-aspartate 4-semialdehyde + NADP(+) + phosphate in the cytoplasm. aspartate-semialdehyde dehydrogenase (EC 1.2.1.11), encoded by YALI0D13596g. PMID 2570346. KEGG R02291. Reaction included due to orthology and bidirectional BLAST with S. cerevisiae gene, added by getModelFromHomology
- H+ + L-aspartate 4-semialdehyde + NADH => L-homoserine + NAD in the cytoplasm. homoserine dehydrogenase (NADH) (EC 1.1.1.3), encoded by YALI0D01089g. PMID 8500624, 11341914. KEGG R01775. Reaction included due to orthology and bidirectional BLAST with S. cerevisiae gene, added by getModelFromHomology
- H+ + L-aspartate 4-semialdehyde + NADPH => L-homoserine + NADP(+) in the cytoplasm. homoserine dehydrogenase (NADP) (EC 1.1.1.3), encoded by YALI0D01089g. PMID 8500624. KEGG R01775. Reaction included due to orthology and bidirectional BLAST with S. cerevisiae gene, added by getModelFromHomology
- 2-oxoglutarate + acetyl-CoA + H2O => CoA + H+ + homocitrate in the nucleus. homocitrate synthase (EC 2.3.3.14), encoded by YALI0F31075g. KEGG R00271. Reaction included due to orthology and bidirectional BLAST with S. cerevisiae gene, added by getModelFromHomology
- 2-oxoglutarate + acetyl-CoA + H2O => CoA + H+ + homocitrate in the mitochondrion. homocitrate synthase (EC 2.3.3.14), encoded by YALI0F31075g. Reaction included due to orthology and bidirectional BLAST with S. cerevisiae gene, added by getModelFromHomology
- homocitrate <=> but-1-ene-1,2,4-tricarboxylic acid + H2O in the mitochondrion. 2-methylcitrate dehydratase (EC 4.2.1.36), encoded by YALI0E02728g. PMID 5908136. KEGG R03444. Reaction included due to orthology and bidirectional BLAST with S. cerevisiae gene, added by getModelFromHomology
- but-1-ene-1,2,4-tricarboxylic acid + H2O <=> homoisocitrate in the mitochondrion. homoacontinate hydratase (EC 4.2.1.36), encoded by YALI0E02728g. PMID 2507177. KEGG R04371. Reaction included due to orthology and bidirectional BLAST with S. cerevisiae gene, added by getModelFromHomology
- homoisocitrate + NAD => 2-oxoadipic acid + CO2 + H+ + NADH in the mitochondrion. homoisocitrate dehydrogenase (EC 1.1.1.87), encoded by YALI0D10593g. PMID 10714900. Reaction included due to orthology and bidirectional BLAST with S. cerevisiae gene, added by getModelFromHomology
- 2-oxoadipic acid + L-glutamate <=> 2-oxoglutarate + L-2-aminoadipate in the cytoplasm. 2-aminoadipate transaminase (EC 2.6.1.39, 2.6.1.57, 2.6.1.7), encoded by YALI0E08360g or YALI0E20977g or YALI0E28787g. PMID 10714900, 19342587. KEGG R01939. Reaction included due to orthology and bidirectional BLAST with S. cerevisiae gene, added by getModelFromHomology
- 2-oxoglutarate + L-phenylalanine <=> keto-phenylpyruvate + L-glutamate in the cytoplasm. phenylalanine transaminase (EC 2.6.1.39, 2.6.1.57), encoded by YALI0E20977g. PMID 9491082, 9491083. KEGG R00694. Reaction included due to orthology and bidirectional BLAST with S. cerevisiae gene, added by getModelFromHomology
- H+ + L-allysine + L-glutamate + NADPH => H2O + L-saccharopine + NADP(+) in the cytoplasm. saccharopine dehydrogenase (NADP, L-glutamate forming) (EC 1.5.1.10), encoded by YALI0D22891g. PMID 3123231. KEGG R02315. Reaction included due to orthology and bidirectional BLAST with S. cerevisiae gene, added by getModelFromHomology
- H2O + L-saccharopine + NAD => 2-oxoglutarate + H+ + L-lysine + NADH in the cytoplasm. saccharopine dehydrogenase (NAD, L-lysine forming) (EC 1.5.1.7), encoded by YALI0B15444g. PMID 3928261. KEGG R00715. Reaction included due to orthology and bidirectional BLAST with S. cerevisiae gene, added by getModelFromHomology
- 2-oxoglutarate + L-tryptophan => indole-3-pyruvate + L-glutamate in the cytoplasm. tryptophan transaminase (EC 2.6.1.39, 2.6.1.57), encoded by YALI0E20977g. PMID 9491082, 9491083. KEGG R00684. Reaction included due to orthology and bidirectional BLAST with S. cerevisiae gene, added by getModelFromHomology
- 3-(4-hydroxyphenyl)pyruvate + L-glutamate <=> 2-oxoglutarate + L-tyrosine in the cytoplasm. tyrosine transaminase (EC 2.6.1.39, 2.6.1.57), encoded by YALI0E20977g. PMID 9491082, 9491083. KEGG R00734. Reaction included due to orthology and bidirectional BLAST with S. cerevisiae gene, added by getModelFromHomology
- ATP + H+ + L-2-aminoadipate + NADPH => AMP + diphosphate + L-allysine + NADP(+) in the cytoplasm. L-aminoadipate-semialdehyde dehydrogenase (NADPH) (EC 1.2.1.31, 1.2.1.95, 2.7.8.7), encoded by YALI0E06457g and YALI0E09306g. PMID 3928261. Reaction included due to orthology with S. cerevisiae gene, added by getModelFromHomology